# Cardiolipin Biosynthesis CL(10:0/16:0/18:0/23:0) (SMP0178176)

Organism: Homo sapiens
Category: Metabolite Pathway / Metabolic

## Summary
Cardiolipin (CL) is an important component of the inner mitochondrial membrane where it constitutes about 20% of the total lipid composition. It is essential for the optimal function of numerous enzymes that are involved in mitochondrial energy metabolism (Wikipedia). Cardiolipin biosynthesis occurs mainly in the mitochondria, but there also exists an alternative synthesis route for CDP-diacylglycerol that takes place in the endoplasmic reticulum. This second route may supplement this pathway. All membrane-localized enzymes are coloured dark green in the image. First, dihydroxyacetone phosphate (or glycerone phosphate) from glycolysis is used by the cytosolic enzyme glycerol-3-phosphate dehydrogenase [NAD(+)] to synthesize sn-glycerol 3-phosphate. Second, the mitochondrial outer membrane enzyme glycerol-3-phosphate acyltransferase esterifies an acyl-group to the sn-1 position of sn-glycerol 3-phosphate to form 1-acyl-sn-glycerol 3-phosphate (lysophosphatidic acid or LPA). Third, the enzyme 1-acyl-sn-glycerol-3-phosphate acyltransferase converts LPA into phosphatidic acid (PA or 1,2-diacyl-sn-glycerol 3-phosphate) by esterifying an acyl-group to the sn-2 position of the glycerol backbone. PA is then transferred to the inner mitochondrial membrane to continue cardiolipin synthesis. Fourth, magnesium-dependent phosphatidate cytidylyltransferase catalyzes the conversion of PA into CDP-diacylglycerol. Fifth, CDP-diacylglycerol--glycerol-3-phosphate 3-phosphatidyltransferase synthesizes phosphatidylglycerophosphate (PGP). Sixth, phosphatidylglycerophosphatase and protein-tyrosine phosphatase dephosphorylates PGP to form phosphatidylglycerol (PG). Last, cardiolipin synthase catalyzes the synthesis of cardiolipin by transferring a phosphatidyl group from a second CDP-diacylglycerol to PG. It requires a divalent metal cation cofactor.

## References
PMID 16678169, PMID 21173190, PMID 22409430, PMID 16460752, PMID 24549054, PMID 7772607, PMID 14702039, PMID 17974005